Aminoacyl-tRNA biosynthesis in Homo sapiens
Subsystem of model (SysBioChalmers/EnzymeConstrained_humanModels), a genome-scale metabolic model of Homo sapiens. It holds 20 reactions and 38 genes.

- ATP + tRNA(tyr) + tyrosine -> AMP + L-tyrosyl-tRNA(tyr) + PPi in the cytosol. HMR_5130 (EC 6.1.1.1), encoded by YARS1 or YARS2.
- alanine + ATP + tRNA(ala) -> AMP + L-alanyl-tRNA(ala) + PPi in the cytosol. HMR_5131 (EC 6.1.1.7), encoded by AARS1 or AARS2.
- arginine + ATP + tRNA(arg) -> AMP + L-arginyl-tRNA(arg) + PPi in the cytosol. HMR_5132 (EC 6.1.1.19), encoded by RARS1 or RARS2.
- asparagine + ATP + tRNA(asn) -> AMP + L-asparaginyl-tRNA(asn) + PPi in the cytosol. HMR_5133 (EC 6.1.1.22), encoded by NARS1 or NARS2.
- aspartate + ATP + tRNA(asp) -> AMP + L-aspartyl-tRNA(asp) + PPi in the cytosol. HMR_5134 (EC 6.1.1.12), encoded by DARS1 or DARS2.
- ATP + cysteine + tRNA(cys) -> AMP + L-cysteinyl-tRNA(cys) + PPi in the cytosol. HMR_5135 (EC 6.1.1.16), encoded by CARS1 or CARS2.
- ATP + glutamine + tRNA(gln) -> AMP + L-glutaminyl-tRNA(gln) + PPi in the cytosol. HMR_5136 (EC 6.1.1.18), encoded by QARS1.
- ATP + glutamate + tRNA(glu) -> AMP + L-glutamyl-tRNA(glu) + PPi in the cytosol. HMR_5137 (EC 6.1.1.17), encoded by EARS2 or EPRS1.
- ATP + glycine + tRNA(gly) -> AMP + glycyl-tRNA(gly) + PPi in the cytosol. HMR_5138 (EC 6.1.1.14), encoded by GARS1.
- ATP + histidine + tRNA(his) -> AMP + L-histidyl-tRNA(his) + PPi in the cytosol. HMR_5139 (EC 6.1.1.21), encoded by HARS2 or HARS1.
- ATP + isoleucine + tRNA(ile) -> AMP + L-isoleucyl-tRNA(ile) + PPi in the cytosol. HMR_5140 (EC 6.1.1.5), encoded by IARS2 or IARS1.
- ATP + leucine + tRNA(leu) -> AMP + L-leucyl-tRNA(leu) + PPi in the cytosol. HMR_5141 (EC 6.1.1.4), encoded by LARS2 or LARS1.
- ATP + lysine + tRNA(lys) -> AMP + L-lysyl-tRNA(lys) + PPi in the cytosol. HMR_5142 (EC 6.1.1.6), encoded by KARS1.
- ATP + methionine + tRNA(met) -> AMP + L-methionyl-tRNA(met) + PPi in the cytosol. HMR_5143 (EC 6.1.1.10), encoded by MARS1 or MARS2.
- ATP + phenylalanine + tRNA(phe) -> AMP + L-phenylalanyl-tRNA(phe) + PPi in the cytosol. HMR_5145 (EC 6.1.1.20), encoded by FARSB or FARS2 or FARSA.
- ATP + proline + tRNA(pro) -> AMP + L-prolyl-tRNA(pro) + PPi in the cytosol. HMR_5146 (EC 6.1.1.15), encoded by EPRS1 or PARS2.
- ATP + serine + tRNA(ser) -> AMP + L-seryl-tRNA(ser) + PPi in the cytosol. HMR_5147 (EC 6.1.1.11), encoded by SARS1 or SARS2.
- ATP + threonine + tRNA(thr) -> AMP + L-threonyl-tRNA(thr) + PPi in the cytosol. HMR_5148 (EC 6.1.1.3), encoded by TARS1 or TARS2 or TARS3.
- ATP + tRNA(trp) + tryptophan -> AMP + L-tryptophanyl-tRNA(trp) + PPi in the cytosol. HMR_5149 (EC 6.1.1.2), encoded by WARS2 or WARS1.
- ATP + tRNA(val) + valine -> AMP + L-valyl-tRNA(val) + PPi in the cytosol. HMR_5150 (EC 6.1.1.9), encoded by VARS2 or VARS1.

Genes: YARS1, YARS2, AARS1, AARS2, RARS1, RARS2, NARS1, NARS2, DARS1, DARS2, CARS1, CARS2, QARS1, EARS2, EPRS1, GARS1, HARS2, HARS1, IARS2, IARS1, LARS2, LARS1, KARS1, MARS1, MARS2, FARSB, FARS2, FARSA, PARS2, SARS1, SARS2, TARS1, TARS2, TARS3, WARS2, WARS1, VARS2, VARS1